Primary bile acid biosynthesis in Kurthia senegalensis
Subsystem of 1033740.3 (emmamglass/ProbioticsAndWomensHealth), a genome-scale metabolic model of Kurthia senegalensis. It holds 4 reactions and 1 gene.
The model file names no subsystems; reactions are grouped by the subsystem or pathway that their identifiers have in BiGG, VMH, KEGG or MetaCyc, so a group may be only a fragment of its pathway.
Identifiers like cbf:CLI_2250 are KEGG genes, often of other species, which seem to stand in for this genome's matching genes.

reaction | equation | compartment | EC | gene rule | PMID
rxn02795_c: Glycochenodeoxycholate amidohydrolase | Glycochenodeoxycholate + H2O <=> Chenodiol + Glycine | cytosol | 3.5.1.24 | cbf:CLI_2250 | -
rxn04068_c: Glycocholate amidohydrolase | Glycocholate + H2O <=> Cholate + Glycine | cytosol | 3.5.1.24 | cbf:CLI_2250 | -
rxn02015_c: Taurocholate amidohydrolase | Taurocholate + H2O <=> Taurine + Cholate | cytosol | 3.5.1.24 | cbf:CLI_2250 | -
rxn02796_c: chenodeoxycholoyltaurine amidohydrolase | Taurochenodeoxycholate + H2O <=> Taurine + Chenodiol | cytosol | 3.5.1.24, 3.5.1.74 | cbf:CLI_2250 | -